Mus musculus (SchroederLabWSU/ecMMU1868-TPS): Fatty acid oxidation (part 12 of 13)
Organism: Mus musculus
2837 reactions and 84 genes.

reaction | equation | compartment | EC | gene rule | PMID
Enoyl Coenzyme A Hydratase | 9E-Tetradecenoyl Coenzyme A + 6 CoA + 5 FAD + 6 H2O + 6 NAD+ -> 7 Acetyl Coenzyme A + 5 FADH2 + 6 H+ + 6 NADH | mitochondrion | - | Acadm | -
Enoyl Coenzyme A Hydratase | 9E-Tetradecenoyl Coenzyme A + 6 CoA + 5 FAD + 6 H2O + 6 NAD+ -> 7 Acetyl Coenzyme A + 5 FADH2 + 6 H+ + 6 NADH | mitochondrion | - | Echs1 | -
Enoyl Coenzyme A Hydratase | 9E-Tetradecenoyl Coenzyme A + 6 CoA + 5 FAD + 6 H2O + 6 NAD+ -> 7 Acetyl Coenzyme A + 5 FADH2 + 6 H+ + 6 NADH | mitochondrion | - | Hadhb | -
Enoyl Coenzyme A Hydratase | 9E-Tetradecenoyl Coenzyme A + 6 CoA + 5 FAD + 6 H2O + 6 NAD+ -> 7 Acetyl Coenzyme A + 5 FADH2 + 6 H+ + 6 NADH | mitochondrion | - | Hadh | -
Enoyl Coenzyme A Hydratase | 13Z-Octadecenoyl Coenzyme A + 8 CoA + 7 FAD + 8 H2O + 8 NAD+ -> 9 Acetyl Coenzyme A + 7 FADH2 + 8 H+ + 8 NADH | mitochondrion | - | Acaa1b | -
Enoyl Coenzyme A Hydratase | 13Z-Octadecenoyl Coenzyme A + 8 CoA + 7 FAD + 8 H2O + 8 NAD+ -> 9 Acetyl Coenzyme A + 7 FADH2 + 8 H+ + 8 NADH | mitochondrion | - | Acaa2 | -
Enoyl Coenzyme A Hydratase | 13Z-Octadecenoyl Coenzyme A + 8 CoA + 7 FAD + 8 H2O + 8 NAD+ -> 9 Acetyl Coenzyme A + 7 FADH2 + 8 H+ + 8 NADH | mitochondrion | - | Acad9 | -
Enoyl Coenzyme A Hydratase | 13Z-Octadecenoyl Coenzyme A + 8 CoA + 7 FAD + 8 H2O + 8 NAD+ -> 9 Acetyl Coenzyme A + 7 FADH2 + 8 H+ + 8 NADH | mitochondrion | - | Hsd17b10 | -
Enoyl Coenzyme A Hydratase | 13Z-Octadecenoyl Coenzyme A + 8 CoA + 7 FAD + 8 H2O + 8 NAD+ -> 9 Acetyl Coenzyme A + 7 FADH2 + 8 H+ + 8 NADH | mitochondrion | - | Acadvl | -
Enoyl Coenzyme A Hydratase | 13Z-Octadecenoyl Coenzyme A + 8 CoA + 7 FAD + 8 H2O + 8 NAD+ -> 9 Acetyl Coenzyme A + 7 FADH2 + 8 H+ + 8 NADH | mitochondrion | - | Hadha | -
Enoyl Coenzyme A Hydratase | 13Z-Octadecenoyl Coenzyme A + 8 CoA + 7 FAD + 8 H2O + 8 NAD+ -> 9 Acetyl Coenzyme A + 7 FADH2 + 8 H+ + 8 NADH | mitochondrion | - | Acadl | -
Enoyl Coenzyme A Hydratase | 13Z-Octadecenoyl Coenzyme A + 8 CoA + 7 FAD + 8 H2O + 8 NAD+ -> 9 Acetyl Coenzyme A + 7 FADH2 + 8 H+ + 8 NADH | mitochondrion | - | Acadm | -
Enoyl Coenzyme A Hydratase | 13Z-Octadecenoyl Coenzyme A + 8 CoA + 7 FAD + 8 H2O + 8 NAD+ -> 9 Acetyl Coenzyme A + 7 FADH2 + 8 H+ + 8 NADH | mitochondrion | - | Echs1 | -
Enoyl Coenzyme A Hydratase | 13Z-Octadecenoyl Coenzyme A + 8 CoA + 7 FAD + 8 H2O + 8 NAD+ -> 9 Acetyl Coenzyme A + 7 FADH2 + 8 H+ + 8 NADH | mitochondrion | - | Hadhb | -
Enoyl Coenzyme A Hydratase | 13Z-Octadecenoyl Coenzyme A + 8 CoA + 7 FAD + 8 H2O + 8 NAD+ -> 9 Acetyl Coenzyme A + 7 FADH2 + 8 H+ + 8 NADH | mitochondrion | - | Hadh | -
Enoyl Coenzyme A Hydratase | 9E-Octadecenoic Acid + 8 CoA + 7 FAD + 8 H2O + 8 NAD+ -> 9 Acetyl Coenzyme A + 7 FADH2 + 8 H+ + 8 NADH | mitochondrion | - | Acaa1b | -
Enoyl Coenzyme A Hydratase | 9E-Octadecenoic Acid + 8 CoA + 7 FAD + 8 H2O + 8 NAD+ -> 9 Acetyl Coenzyme A + 7 FADH2 + 8 H+ + 8 NADH | mitochondrion | - | Acaa2 | -
Enoyl Coenzyme A Hydratase | 9E-Octadecenoic Acid + 8 CoA + 7 FAD + 8 H2O + 8 NAD+ -> 9 Acetyl Coenzyme A + 7 FADH2 + 8 H+ + 8 NADH | mitochondrion | - | Acad9 | -
Enoyl Coenzyme A Hydratase | 9E-Octadecenoic Acid + 8 CoA + 7 FAD + 8 H2O + 8 NAD+ -> 9 Acetyl Coenzyme A + 7 FADH2 + 8 H+ + 8 NADH | mitochondrion | - | Hsd17b10 | -
Enoyl Coenzyme A Hydratase | 9E-Octadecenoic Acid + 8 CoA + 7 FAD + 8 H2O + 8 NAD+ -> 9 Acetyl Coenzyme A + 7 FADH2 + 8 H+ + 8 NADH | mitochondrion | - | Acadvl | -
Enoyl Coenzyme A Hydratase | 9E-Octadecenoic Acid + 8 CoA + 7 FAD + 8 H2O + 8 NAD+ -> 9 Acetyl Coenzyme A + 7 FADH2 + 8 H+ + 8 NADH | mitochondrion | - | Hadha | -
Enoyl Coenzyme A Hydratase | 9E-Octadecenoic Acid + 8 CoA + 7 FAD + 8 H2O + 8 NAD+ -> 9 Acetyl Coenzyme A + 7 FADH2 + 8 H+ + 8 NADH | mitochondrion | - | Acadl | -
Enoyl Coenzyme A Hydratase | 9E-Octadecenoic Acid + 8 CoA + 7 FAD + 8 H2O + 8 NAD+ -> 9 Acetyl Coenzyme A + 7 FADH2 + 8 H+ + 8 NADH | mitochondrion | - | Acadm | -
Enoyl Coenzyme A Hydratase | 9E-Octadecenoic Acid + 8 CoA + 7 FAD + 8 H2O + 8 NAD+ -> 9 Acetyl Coenzyme A + 7 FADH2 + 8 H+ + 8 NADH | mitochondrion | - | Echs1 | -
Enoyl Coenzyme A Hydratase | 9E-Octadecenoic Acid + 8 CoA + 7 FAD + 8 H2O + 8 NAD+ -> 9 Acetyl Coenzyme A + 7 FADH2 + 8 H+ + 8 NADH | mitochondrion | - | Hadhb | -
Enoyl Coenzyme A Hydratase | 9E-Octadecenoic Acid + 8 CoA + 7 FAD + 8 H2O + 8 NAD+ -> 9 Acetyl Coenzyme A + 7 FADH2 + 8 H+ + 8 NADH | mitochondrion | - | Hadh | -
Enoyl Coenzyme A Hydratase | 7Z-Octadecenoyl Coenzyme A + 8 CoA + 7 FAD + 8 H2O + 8 NAD+ -> 9 Acetyl Coenzyme A + 7 FADH2 + 8 H+ + 8 NADH | mitochondrion | - | Acaa1b | -
Enoyl Coenzyme A Hydratase | 7Z-Octadecenoyl Coenzyme A + 8 CoA + 7 FAD + 8 H2O + 8 NAD+ -> 9 Acetyl Coenzyme A + 7 FADH2 + 8 H+ + 8 NADH | mitochondrion | - | Acaa2 | -
Enoyl Coenzyme A Hydratase | 7Z-Octadecenoyl Coenzyme A + 8 CoA + 7 FAD + 8 H2O + 8 NAD+ -> 9 Acetyl Coenzyme A + 7 FADH2 + 8 H+ + 8 NADH | mitochondrion | - | Acad9 | -
Enoyl Coenzyme A Hydratase | 7Z-Octadecenoyl Coenzyme A + 8 CoA + 7 FAD + 8 H2O + 8 NAD+ -> 9 Acetyl Coenzyme A + 7 FADH2 + 8 H+ + 8 NADH | mitochondrion | - | Hsd17b10 | -
Enoyl Coenzyme A Hydratase | 7Z-Octadecenoyl Coenzyme A + 8 CoA + 7 FAD + 8 H2O + 8 NAD+ -> 9 Acetyl Coenzyme A + 7 FADH2 + 8 H+ + 8 NADH | mitochondrion | - | Acadvl | -
Enoyl Coenzyme A Hydratase | 7Z-Octadecenoyl Coenzyme A + 8 CoA + 7 FAD + 8 H2O + 8 NAD+ -> 9 Acetyl Coenzyme A + 7 FADH2 + 8 H+ + 8 NADH | mitochondrion | - | Hadha | -
Enoyl Coenzyme A Hydratase | 7Z-Octadecenoyl Coenzyme A + 8 CoA + 7 FAD + 8 H2O + 8 NAD+ -> 9 Acetyl Coenzyme A + 7 FADH2 + 8 H+ + 8 NADH | mitochondrion | - | Acadl | -
Enoyl Coenzyme A Hydratase | 7Z-Octadecenoyl Coenzyme A + 8 CoA + 7 FAD + 8 H2O + 8 NAD+ -> 9 Acetyl Coenzyme A + 7 FADH2 + 8 H+ + 8 NADH | mitochondrion | - | Acadm | -
Enoyl Coenzyme A Hydratase | 7Z-Octadecenoyl Coenzyme A + 8 CoA + 7 FAD + 8 H2O + 8 NAD+ -> 9 Acetyl Coenzyme A + 7 FADH2 + 8 H+ + 8 NADH | mitochondrion | - | Echs1 | -
Enoyl Coenzyme A Hydratase | 7Z-Octadecenoyl Coenzyme A + 8 CoA + 7 FAD + 8 H2O + 8 NAD+ -> 9 Acetyl Coenzyme A + 7 FADH2 + 8 H+ + 8 NADH | mitochondrion | - | Hadhb | -
Enoyl Coenzyme A Hydratase | 7Z-Octadecenoyl Coenzyme A + 8 CoA + 7 FAD + 8 H2O + 8 NAD+ -> 9 Acetyl Coenzyme A + 7 FADH2 + 8 H+ + 8 NADH | mitochondrion | - | Hadh | -
Enoyl Coenzyme A Hydratase | 9Z-Eicosenoyl Coenzyme A + 9 CoA + 8 FAD + 9 H2O + 9 NAD+ -> 10 Acetyl Coenzyme A + 8 FADH2 + 9 H+ + 9 NADH | mitochondrion | - | Acaa1b | -
Enoyl Coenzyme A Hydratase | 9Z-Eicosenoyl Coenzyme A + 9 CoA + 8 FAD + 9 H2O + 9 NAD+ -> 10 Acetyl Coenzyme A + 8 FADH2 + 9 H+ + 9 NADH | mitochondrion | - | Acaa2 | -
Enoyl Coenzyme A Hydratase | 9Z-Eicosenoyl Coenzyme A + 9 CoA + 8 FAD + 9 H2O + 9 NAD+ -> 10 Acetyl Coenzyme A + 8 FADH2 + 9 H+ + 9 NADH | mitochondrion | - | Acad9 | -
Enoyl Coenzyme A Hydratase | 9Z-Eicosenoyl Coenzyme A + 9 CoA + 8 FAD + 9 H2O + 9 NAD+ -> 10 Acetyl Coenzyme A + 8 FADH2 + 9 H+ + 9 NADH | mitochondrion | - | Hsd17b10 | -
Enoyl Coenzyme A Hydratase | 9Z-Eicosenoyl Coenzyme A + 9 CoA + 8 FAD + 9 H2O + 9 NAD+ -> 10 Acetyl Coenzyme A + 8 FADH2 + 9 H+ + 9 NADH | mitochondrion | - | Acadvl | -
Enoyl Coenzyme A Hydratase | 9Z-Eicosenoyl Coenzyme A + 9 CoA + 8 FAD + 9 H2O + 9 NAD+ -> 10 Acetyl Coenzyme A + 8 FADH2 + 9 H+ + 9 NADH | mitochondrion | - | Hadha | -
Enoyl Coenzyme A Hydratase | 9Z-Eicosenoyl Coenzyme A + 9 CoA + 8 FAD + 9 H2O + 9 NAD+ -> 10 Acetyl Coenzyme A + 8 FADH2 + 9 H+ + 9 NADH | mitochondrion | - | Acadl | -
Enoyl Coenzyme A Hydratase | 9Z-Eicosenoyl Coenzyme A + 9 CoA + 8 FAD + 9 H2O + 9 NAD+ -> 10 Acetyl Coenzyme A + 8 FADH2 + 9 H+ + 9 NADH | mitochondrion | - | Acadm | -
Enoyl Coenzyme A Hydratase | 9Z-Eicosenoyl Coenzyme A + 9 CoA + 8 FAD + 9 H2O + 9 NAD+ -> 10 Acetyl Coenzyme A + 8 FADH2 + 9 H+ + 9 NADH | mitochondrion | - | Echs1 | -
Enoyl Coenzyme A Hydratase | 9Z-Eicosenoyl Coenzyme A + 9 CoA + 8 FAD + 9 H2O + 9 NAD+ -> 10 Acetyl Coenzyme A + 8 FADH2 + 9 H+ + 9 NADH | mitochondrion | - | Hadhb | -
Enoyl Coenzyme A Hydratase | 9Z-Eicosenoyl Coenzyme A + 9 CoA + 8 FAD + 9 H2O + 9 NAD+ -> 10 Acetyl Coenzyme A + 8 FADH2 + 9 H+ + 9 NADH | mitochondrion | - | Hadh | -
Enoyl Coenzyme A Hydratase | 8Z,11Z-Eicosadienoyl Coenzyme A + 9 CoA + 7 FAD + 9 H2O + 9 NAD+ -> 10 Acetyl Coenzyme A + 7 FADH2 + 9 H+ + 9 NADH | mitochondrion | - | Acaa1b | -
Enoyl Coenzyme A Hydratase | 8Z,11Z-Eicosadienoyl Coenzyme A + 9 CoA + 7 FAD + 9 H2O + 9 NAD+ -> 10 Acetyl Coenzyme A + 7 FADH2 + 9 H+ + 9 NADH | mitochondrion | - | Acaa2 | -
Enoyl Coenzyme A Hydratase | 8Z,11Z-Eicosadienoyl Coenzyme A + 9 CoA + 7 FAD + 9 H2O + 9 NAD+ -> 10 Acetyl Coenzyme A + 7 FADH2 + 9 H+ + 9 NADH | mitochondrion | - | Acad9 | -
Enoyl Coenzyme A Hydratase | 8Z,11Z-Eicosadienoyl Coenzyme A + 9 CoA + 7 FAD + 9 H2O + 9 NAD+ -> 10 Acetyl Coenzyme A + 7 FADH2 + 9 H+ + 9 NADH | mitochondrion | - | Hsd17b10 | -
Enoyl Coenzyme A Hydratase | 8Z,11Z-Eicosadienoyl Coenzyme A + 9 CoA + 7 FAD + 9 H2O + 9 NAD+ -> 10 Acetyl Coenzyme A + 7 FADH2 + 9 H+ + 9 NADH | mitochondrion | - | Acadvl | -
Enoyl Coenzyme A Hydratase | 8Z,11Z-Eicosadienoyl Coenzyme A + 9 CoA + 7 FAD + 9 H2O + 9 NAD+ -> 10 Acetyl Coenzyme A + 7 FADH2 + 9 H+ + 9 NADH | mitochondrion | - | Hadha | -
Enoyl Coenzyme A Hydratase | 8Z,11Z-Eicosadienoyl Coenzyme A + 9 CoA + 7 FAD + 9 H2O + 9 NAD+ -> 10 Acetyl Coenzyme A + 7 FADH2 + 9 H+ + 9 NADH | mitochondrion | - | Acadl | -
Enoyl Coenzyme A Hydratase | 8Z,11Z-Eicosadienoyl Coenzyme A + 9 CoA + 7 FAD + 9 H2O + 9 NAD+ -> 10 Acetyl Coenzyme A + 7 FADH2 + 9 H+ + 9 NADH | mitochondrion | - | Acadm | -
Enoyl Coenzyme A Hydratase | 8Z,11Z-Eicosadienoyl Coenzyme A + 9 CoA + 7 FAD + 9 H2O + 9 NAD+ -> 10 Acetyl Coenzyme A + 7 FADH2 + 9 H+ + 9 NADH | mitochondrion | - | Echs1 | -
Enoyl Coenzyme A Hydratase | 8Z,11Z-Eicosadienoyl Coenzyme A + 9 CoA + 7 FAD + 9 H2O + 9 NAD+ -> 10 Acetyl Coenzyme A + 7 FADH2 + 9 H+ + 9 NADH | mitochondrion | - | Hadhb | -
Enoyl Coenzyme A Hydratase | 8Z,11Z-Eicosadienoyl Coenzyme A + 9 CoA + 7 FAD + 9 H2O + 9 NAD+ -> 10 Acetyl Coenzyme A + 7 FADH2 + 9 H+ + 9 NADH | mitochondrion | - | Hadh | -
Enoyl Coenzyme A Hydratase | 5Z,8Z,11Z-Eicosatrienoyl Coenzyme A + 9 CoA + 6 FAD + 9 H2O + 9 NAD+ -> 10 Acetyl Coenzyme A + 6 FADH2 + 9 H+ + 9 NADH | mitochondrion | - | Acaa1b | -
Enoyl Coenzyme A Hydratase | 5Z,8Z,11Z-Eicosatrienoyl Coenzyme A + 9 CoA + 6 FAD + 9 H2O + 9 NAD+ -> 10 Acetyl Coenzyme A + 6 FADH2 + 9 H+ + 9 NADH | mitochondrion | - | Acaa2 | -
Enoyl Coenzyme A Hydratase | 5Z,8Z,11Z-Eicosatrienoyl Coenzyme A + 9 CoA + 6 FAD + 9 H2O + 9 NAD+ -> 10 Acetyl Coenzyme A + 6 FADH2 + 9 H+ + 9 NADH | mitochondrion | - | Acad9 | -
Enoyl Coenzyme A Hydratase | 5Z,8Z,11Z-Eicosatrienoyl Coenzyme A + 9 CoA + 6 FAD + 9 H2O + 9 NAD+ -> 10 Acetyl Coenzyme A + 6 FADH2 + 9 H+ + 9 NADH | mitochondrion | - | Hsd17b10 | -
Enoyl Coenzyme A Hydratase | 5Z,8Z,11Z-Eicosatrienoyl Coenzyme A + 9 CoA + 6 FAD + 9 H2O + 9 NAD+ -> 10 Acetyl Coenzyme A + 6 FADH2 + 9 H+ + 9 NADH | mitochondrion | - | Acadvl | -
Enoyl Coenzyme A Hydratase | 5Z,8Z,11Z-Eicosatrienoyl Coenzyme A + 9 CoA + 6 FAD + 9 H2O + 9 NAD+ -> 10 Acetyl Coenzyme A + 6 FADH2 + 9 H+ + 9 NADH | mitochondrion | - | Hadha | -
Enoyl Coenzyme A Hydratase | 5Z,8Z,11Z-Eicosatrienoyl Coenzyme A + 9 CoA + 6 FAD + 9 H2O + 9 NAD+ -> 10 Acetyl Coenzyme A + 6 FADH2 + 9 H+ + 9 NADH | mitochondrion | - | Acadl | -
Enoyl Coenzyme A Hydratase | 5Z,8Z,11Z-Eicosatrienoyl Coenzyme A + 9 CoA + 6 FAD + 9 H2O + 9 NAD+ -> 10 Acetyl Coenzyme A + 6 FADH2 + 9 H+ + 9 NADH | mitochondrion | - | Acadm | -
Enoyl Coenzyme A Hydratase | 5Z,8Z,11Z-Eicosatrienoyl Coenzyme A + 9 CoA + 6 FAD + 9 H2O + 9 NAD+ -> 10 Acetyl Coenzyme A + 6 FADH2 + 9 H+ + 9 NADH | mitochondrion | - | Echs1 | -
Enoyl Coenzyme A Hydratase | 5Z,8Z,11Z-Eicosatrienoyl Coenzyme A + 9 CoA + 6 FAD + 9 H2O + 9 NAD+ -> 10 Acetyl Coenzyme A + 6 FADH2 + 9 H+ + 9 NADH | mitochondrion | - | Hadhb | -
Enoyl Coenzyme A Hydratase | 5Z,8Z,11Z-Eicosatrienoyl Coenzyme A + 9 CoA + 6 FAD + 9 H2O + 9 NAD+ -> 10 Acetyl Coenzyme A + 6 FADH2 + 9 H+ + 9 NADH | mitochondrion | - | Hadh | -
Enoyl Coenzyme A Hydratase | 11Z-Docosenoyl Coenzyme A + 10 CoA + 9 FAD + 10 H2O + 10 NAD+ -> 11 Acetyl Coenzyme A + 9 FADH2 + 10 H+ + 10 NADH | mitochondrion | - | Acaa1b | -
Enoyl Coenzyme A Hydratase | 11Z-Docosenoyl Coenzyme A + 10 CoA + 9 FAD + 10 H2O + 10 NAD+ -> 11 Acetyl Coenzyme A + 9 FADH2 + 10 H+ + 10 NADH | mitochondrion | - | Acaa2 | -
Enoyl Coenzyme A Hydratase | 11Z-Docosenoyl Coenzyme A + 10 CoA + 9 FAD + 10 H2O + 10 NAD+ -> 11 Acetyl Coenzyme A + 9 FADH2 + 10 H+ + 10 NADH | mitochondrion | - | Acad9 | -
Enoyl Coenzyme A Hydratase | 11Z-Docosenoyl Coenzyme A + 10 CoA + 9 FAD + 10 H2O + 10 NAD+ -> 11 Acetyl Coenzyme A + 9 FADH2 + 10 H+ + 10 NADH | mitochondrion | - | Hsd17b10 | -
Enoyl Coenzyme A Hydratase | 11Z-Docosenoyl Coenzyme A + 10 CoA + 9 FAD + 10 H2O + 10 NAD+ -> 11 Acetyl Coenzyme A + 9 FADH2 + 10 H+ + 10 NADH | mitochondrion | - | Acadvl | -
Enoyl Coenzyme A Hydratase | 11Z-Docosenoyl Coenzyme A + 10 CoA + 9 FAD + 10 H2O + 10 NAD+ -> 11 Acetyl Coenzyme A + 9 FADH2 + 10 H+ + 10 NADH | mitochondrion | - | Hadha | -
Enoyl Coenzyme A Hydratase | 11Z-Docosenoyl Coenzyme A + 10 CoA + 9 FAD + 10 H2O + 10 NAD+ -> 11 Acetyl Coenzyme A + 9 FADH2 + 10 H+ + 10 NADH | mitochondrion | - | Acadl | -
Enoyl Coenzyme A Hydratase | 11Z-Docosenoyl Coenzyme A + 10 CoA + 9 FAD + 10 H2O + 10 NAD+ -> 11 Acetyl Coenzyme A + 9 FADH2 + 10 H+ + 10 NADH | mitochondrion | - | Acadm | -
Enoyl Coenzyme A Hydratase | 11Z-Docosenoyl Coenzyme A + 10 CoA + 9 FAD + 10 H2O + 10 NAD+ -> 11 Acetyl Coenzyme A + 9 FADH2 + 10 H+ + 10 NADH | mitochondrion | - | Echs1 | -
Enoyl Coenzyme A Hydratase | 11Z-Docosenoyl Coenzyme A + 10 CoA + 9 FAD + 10 H2O + 10 NAD+ -> 11 Acetyl Coenzyme A + 9 FADH2 + 10 H+ + 10 NADH | mitochondrion | - | Hadhb | -
Enoyl Coenzyme A Hydratase | 11Z-Docosenoyl Coenzyme A + 10 CoA + 9 FAD + 10 H2O + 10 NAD+ -> 11 Acetyl Coenzyme A + 9 FADH2 + 10 H+ + 10 NADH | mitochondrion | - | Hadh | -
Enoyl Coenzyme A Hydratase | (11Z,14Z)-Icosadienoyl Coenzyme A + 9 CoA + 7 FAD + 9 H2O + 9 NAD+ -> 10 Acetyl Coenzyme A + 7 FADH2 + 9 H+ + 9 NADH | mitochondrion | - | Acaa1b | -
Enoyl Coenzyme A Hydratase | (11Z,14Z)-Icosadienoyl Coenzyme A + 9 CoA + 7 FAD + 9 H2O + 9 NAD+ -> 10 Acetyl Coenzyme A + 7 FADH2 + 9 H+ + 9 NADH | mitochondrion | - | Acaa2 | -
Enoyl Coenzyme A Hydratase | (11Z,14Z)-Icosadienoyl Coenzyme A + 9 CoA + 7 FAD + 9 H2O + 9 NAD+ -> 10 Acetyl Coenzyme A + 7 FADH2 + 9 H+ + 9 NADH | mitochondrion | - | Acad9 | -
Enoyl Coenzyme A Hydratase | (11Z,14Z)-Icosadienoyl Coenzyme A + 9 CoA + 7 FAD + 9 H2O + 9 NAD+ -> 10 Acetyl Coenzyme A + 7 FADH2 + 9 H+ + 9 NADH | mitochondrion | - | Hsd17b10 | -
Enoyl Coenzyme A Hydratase | (11Z,14Z)-Icosadienoyl Coenzyme A + 9 CoA + 7 FAD + 9 H2O + 9 NAD+ -> 10 Acetyl Coenzyme A + 7 FADH2 + 9 H+ + 9 NADH | mitochondrion | - | Acadvl | -
Enoyl Coenzyme A Hydratase | (11Z,14Z)-Icosadienoyl Coenzyme A + 9 CoA + 7 FAD + 9 H2O + 9 NAD+ -> 10 Acetyl Coenzyme A + 7 FADH2 + 9 H+ + 9 NADH | mitochondrion | - | Hadha | -
Enoyl Coenzyme A Hydratase | (11Z,14Z)-Icosadienoyl Coenzyme A + 9 CoA + 7 FAD + 9 H2O + 9 NAD+ -> 10 Acetyl Coenzyme A + 7 FADH2 + 9 H+ + 9 NADH | mitochondrion | - | Acadl | -
Enoyl Coenzyme A Hydratase | (11Z,14Z)-Icosadienoyl Coenzyme A + 9 CoA + 7 FAD + 9 H2O + 9 NAD+ -> 10 Acetyl Coenzyme A + 7 FADH2 + 9 H+ + 9 NADH | mitochondrion | - | Acadm | -
Enoyl Coenzyme A Hydratase | (11Z,14Z)-Icosadienoyl Coenzyme A + 9 CoA + 7 FAD + 9 H2O + 9 NAD+ -> 10 Acetyl Coenzyme A + 7 FADH2 + 9 H+ + 9 NADH | mitochondrion | - | Echs1 | -
Enoyl Coenzyme A Hydratase | (11Z,14Z)-Icosadienoyl Coenzyme A + 9 CoA + 7 FAD + 9 H2O + 9 NAD+ -> 10 Acetyl Coenzyme A + 7 FADH2 + 9 H+ + 9 NADH | mitochondrion | - | Hadhb | -
Enoyl Coenzyme A Hydratase | (11Z,14Z)-Icosadienoyl Coenzyme A + 9 CoA + 7 FAD + 9 H2O + 9 NAD+ -> 10 Acetyl Coenzyme A + 7 FADH2 + 9 H+ + 9 NADH | mitochondrion | - | Hadh | -
Enoyl Coenzyme A Hydratase | 13Z,16Z-Docosadienoyl Coenzyme A + 10 CoA + 8 FAD + 10 H2O + 10 NAD+ -> 11 Acetyl Coenzyme A + 8 FADH2 + 10 H+ + 10 NADH | mitochondrion | - | Acaa1b | -
Enoyl Coenzyme A Hydratase | 13Z,16Z-Docosadienoyl Coenzyme A + 10 CoA + 8 FAD + 10 H2O + 10 NAD+ -> 11 Acetyl Coenzyme A + 8 FADH2 + 10 H+ + 10 NADH | mitochondrion | - | Acaa2 | -
Enoyl Coenzyme A Hydratase | 13Z,16Z-Docosadienoyl Coenzyme A + 10 CoA + 8 FAD + 10 H2O + 10 NAD+ -> 11 Acetyl Coenzyme A + 8 FADH2 + 10 H+ + 10 NADH | mitochondrion | - | Acad9 | -
Enoyl Coenzyme A Hydratase | 13Z,16Z-Docosadienoyl Coenzyme A + 10 CoA + 8 FAD + 10 H2O + 10 NAD+ -> 11 Acetyl Coenzyme A + 8 FADH2 + 10 H+ + 10 NADH | mitochondrion | - | Hsd17b10 | -
Enoyl Coenzyme A Hydratase | 13Z,16Z-Docosadienoyl Coenzyme A + 10 CoA + 8 FAD + 10 H2O + 10 NAD+ -> 11 Acetyl Coenzyme A + 8 FADH2 + 10 H+ + 10 NADH | mitochondrion | - | Acadvl | -
Enoyl Coenzyme A Hydratase | 13Z,16Z-Docosadienoyl Coenzyme A + 10 CoA + 8 FAD + 10 H2O + 10 NAD+ -> 11 Acetyl Coenzyme A + 8 FADH2 + 10 H+ + 10 NADH | mitochondrion | - | Hadha | -
Enoyl Coenzyme A Hydratase | 13Z,16Z-Docosadienoyl Coenzyme A + 10 CoA + 8 FAD + 10 H2O + 10 NAD+ -> 11 Acetyl Coenzyme A + 8 FADH2 + 10 H+ + 10 NADH | mitochondrion | - | Acadl | -
Enoyl Coenzyme A Hydratase | 13Z,16Z-Docosadienoyl Coenzyme A + 10 CoA + 8 FAD + 10 H2O + 10 NAD+ -> 11 Acetyl Coenzyme A + 8 FADH2 + 10 H+ + 10 NADH | mitochondrion | - | Acadm | -
Enoyl Coenzyme A Hydratase | 13Z,16Z-Docosadienoyl Coenzyme A + 10 CoA + 8 FAD + 10 H2O + 10 NAD+ -> 11 Acetyl Coenzyme A + 8 FADH2 + 10 H+ + 10 NADH | mitochondrion | - | Echs1 | -
Enoyl Coenzyme A Hydratase | 13Z,16Z-Docosadienoyl Coenzyme A + 10 CoA + 8 FAD + 10 H2O + 10 NAD+ -> 11 Acetyl Coenzyme A + 8 FADH2 + 10 H+ + 10 NADH | mitochondrion | - | Hadhb | -
Enoyl Coenzyme A Hydratase | 13Z,16Z-Docosadienoyl Coenzyme A + 10 CoA + 8 FAD + 10 H2O + 10 NAD+ -> 11 Acetyl Coenzyme A + 8 FADH2 + 10 H+ + 10 NADH | mitochondrion | - | Hadh | -
Enoyl Coenzyme A Hydratase | 10Z,13Z,16Z-Docosatrienoyl Coenzyme A + 10 CoA + 7 FAD + 10 H2O + 10 NAD+ -> 11 Acetyl Coenzyme A + 7 FADH2 + 10 H+ + 10 NADH | mitochondrion | - | Acaa1b | -
Enoyl Coenzyme A Hydratase | 10Z,13Z,16Z-Docosatrienoyl Coenzyme A + 10 CoA + 7 FAD + 10 H2O + 10 NAD+ -> 11 Acetyl Coenzyme A + 7 FADH2 + 10 H+ + 10 NADH | mitochondrion | - | Acaa2 | -
Enoyl Coenzyme A Hydratase | 10Z,13Z,16Z-Docosatrienoyl Coenzyme A + 10 CoA + 7 FAD + 10 H2O + 10 NAD+ -> 11 Acetyl Coenzyme A + 7 FADH2 + 10 H+ + 10 NADH | mitochondrion | - | Acad9 | -
Enoyl Coenzyme A Hydratase | 10Z,13Z,16Z-Docosatrienoyl Coenzyme A + 10 CoA + 7 FAD + 10 H2O + 10 NAD+ -> 11 Acetyl Coenzyme A + 7 FADH2 + 10 H+ + 10 NADH | mitochondrion | - | Hsd17b10 | -
Enoyl Coenzyme A Hydratase | 10Z,13Z,16Z-Docosatrienoyl Coenzyme A + 10 CoA + 7 FAD + 10 H2O + 10 NAD+ -> 11 Acetyl Coenzyme A + 7 FADH2 + 10 H+ + 10 NADH | mitochondrion | - | Acadvl | -
Enoyl Coenzyme A Hydratase | 10Z,13Z,16Z-Docosatrienoyl Coenzyme A + 10 CoA + 7 FAD + 10 H2O + 10 NAD+ -> 11 Acetyl Coenzyme A + 7 FADH2 + 10 H+ + 10 NADH | mitochondrion | - | Hadha | -
Enoyl Coenzyme A Hydratase | 10Z,13Z,16Z-Docosatrienoyl Coenzyme A + 10 CoA + 7 FAD + 10 H2O + 10 NAD+ -> 11 Acetyl Coenzyme A + 7 FADH2 + 10 H+ + 10 NADH | mitochondrion | - | Acadl | -
Enoyl Coenzyme A Hydratase | 10Z,13Z,16Z-Docosatrienoyl Coenzyme A + 10 CoA + 7 FAD + 10 H2O + 10 NAD+ -> 11 Acetyl Coenzyme A + 7 FADH2 + 10 H+ + 10 NADH | mitochondrion | - | Acadm | -
Enoyl Coenzyme A Hydratase | 10Z,13Z,16Z-Docosatrienoyl Coenzyme A + 10 CoA + 7 FAD + 10 H2O + 10 NAD+ -> 11 Acetyl Coenzyme A + 7 FADH2 + 10 H+ + 10 NADH | mitochondrion | - | Echs1 | -
Enoyl Coenzyme A Hydratase | 10Z,13Z,16Z-Docosatrienoyl Coenzyme A + 10 CoA + 7 FAD + 10 H2O + 10 NAD+ -> 11 Acetyl Coenzyme A + 7 FADH2 + 10 H+ + 10 NADH | mitochondrion | - | Hadhb | -
Enoyl Coenzyme A Hydratase | 10Z,13Z,16Z-Docosatrienoyl Coenzyme A + 10 CoA + 7 FAD + 10 H2O + 10 NAD+ -> 11 Acetyl Coenzyme A + 7 FADH2 + 10 H+ + 10 NADH | mitochondrion | - | Hadh | -
Enoyl Coenzyme A Hydratase | 11Z,14Z,17Z-Eicosatrienoyl Coenzyme A + 9 CoA + 6 FAD + 9 H2O + 9 NAD+ -> 10 Acetyl Coenzyme A + 6 FADH2 + 9 H+ + 9 NADH | mitochondrion | - | Acaa1b | -
Enoyl Coenzyme A Hydratase | 11Z,14Z,17Z-Eicosatrienoyl Coenzyme A + 9 CoA + 6 FAD + 9 H2O + 9 NAD+ -> 10 Acetyl Coenzyme A + 6 FADH2 + 9 H+ + 9 NADH | mitochondrion | - | Acaa2 | -
Enoyl Coenzyme A Hydratase | 11Z,14Z,17Z-Eicosatrienoyl Coenzyme A + 9 CoA + 6 FAD + 9 H2O + 9 NAD+ -> 10 Acetyl Coenzyme A + 6 FADH2 + 9 H+ + 9 NADH | mitochondrion | - | Acad9 | -
Enoyl Coenzyme A Hydratase | 11Z,14Z,17Z-Eicosatrienoyl Coenzyme A + 9 CoA + 6 FAD + 9 H2O + 9 NAD+ -> 10 Acetyl Coenzyme A + 6 FADH2 + 9 H+ + 9 NADH | mitochondrion | - | Hsd17b10 | -
Enoyl Coenzyme A Hydratase | 11Z,14Z,17Z-Eicosatrienoyl Coenzyme A + 9 CoA + 6 FAD + 9 H2O + 9 NAD+ -> 10 Acetyl Coenzyme A + 6 FADH2 + 9 H+ + 9 NADH | mitochondrion | - | Acadvl | -
Enoyl Coenzyme A Hydratase | 11Z,14Z,17Z-Eicosatrienoyl Coenzyme A + 9 CoA + 6 FAD + 9 H2O + 9 NAD+ -> 10 Acetyl Coenzyme A + 6 FADH2 + 9 H+ + 9 NADH | mitochondrion | - | Hadha | -
Enoyl Coenzyme A Hydratase | 11Z,14Z,17Z-Eicosatrienoyl Coenzyme A + 9 CoA + 6 FAD + 9 H2O + 9 NAD+ -> 10 Acetyl Coenzyme A + 6 FADH2 + 9 H+ + 9 NADH | mitochondrion | - | Acadl | -
Enoyl Coenzyme A Hydratase | 11Z,14Z,17Z-Eicosatrienoyl Coenzyme A + 9 CoA + 6 FAD + 9 H2O + 9 NAD+ -> 10 Acetyl Coenzyme A + 6 FADH2 + 9 H+ + 9 NADH | mitochondrion | - | Acadm | -
Enoyl Coenzyme A Hydratase | 11Z,14Z,17Z-Eicosatrienoyl Coenzyme A + 9 CoA + 6 FAD + 9 H2O + 9 NAD+ -> 10 Acetyl Coenzyme A + 6 FADH2 + 9 H+ + 9 NADH | mitochondrion | - | Echs1 | -
Enoyl Coenzyme A Hydratase | 11Z,14Z,17Z-Eicosatrienoyl Coenzyme A + 9 CoA + 6 FAD + 9 H2O + 9 NAD+ -> 10 Acetyl Coenzyme A + 6 FADH2 + 9 H+ + 9 NADH | mitochondrion | - | Hadhb | -
Enoyl Coenzyme A Hydratase | 11Z,14Z,17Z-Eicosatrienoyl Coenzyme A + 9 CoA + 6 FAD + 9 H2O + 9 NAD+ -> 10 Acetyl Coenzyme A + 6 FADH2 + 9 H+ + 9 NADH | mitochondrion | - | Hadh | -
Enoyl Coenzyme A Hydratase | 13Z,16Z,19Z-Docosatrienoyl Coenzyme A + 10 CoA + 7 FAD + 10 H2O + 10 NAD+ -> 11 Acetyl Coenzyme A + 7 FADH2 + 10 H+ + 10 NADH | mitochondrion | - | Acaa1b | -
Enoyl Coenzyme A Hydratase | 13Z,16Z,19Z-Docosatrienoyl Coenzyme A + 10 CoA + 7 FAD + 10 H2O + 10 NAD+ -> 11 Acetyl Coenzyme A + 7 FADH2 + 10 H+ + 10 NADH | mitochondrion | - | Acaa2 | -
Enoyl Coenzyme A Hydratase | 13Z,16Z,19Z-Docosatrienoyl Coenzyme A + 10 CoA + 7 FAD + 10 H2O + 10 NAD+ -> 11 Acetyl Coenzyme A + 7 FADH2 + 10 H+ + 10 NADH | mitochondrion | - | Acad9 | -
Enoyl Coenzyme A Hydratase | 13Z,16Z,19Z-Docosatrienoyl Coenzyme A + 10 CoA + 7 FAD + 10 H2O + 10 NAD+ -> 11 Acetyl Coenzyme A + 7 FADH2 + 10 H+ + 10 NADH | mitochondrion | - | Hsd17b10 | -
Enoyl Coenzyme A Hydratase | 13Z,16Z,19Z-Docosatrienoyl Coenzyme A + 10 CoA + 7 FAD + 10 H2O + 10 NAD+ -> 11 Acetyl Coenzyme A + 7 FADH2 + 10 H+ + 10 NADH | mitochondrion | - | Acadvl | -
Enoyl Coenzyme A Hydratase | 13Z,16Z,19Z-Docosatrienoyl Coenzyme A + 10 CoA + 7 FAD + 10 H2O + 10 NAD+ -> 11 Acetyl Coenzyme A + 7 FADH2 + 10 H+ + 10 NADH | mitochondrion | - | Hadha | -
Enoyl Coenzyme A Hydratase | 13Z,16Z,19Z-Docosatrienoyl Coenzyme A + 10 CoA + 7 FAD + 10 H2O + 10 NAD+ -> 11 Acetyl Coenzyme A + 7 FADH2 + 10 H+ + 10 NADH | mitochondrion | - | Acadl | -
Enoyl Coenzyme A Hydratase | 13Z,16Z,19Z-Docosatrienoyl Coenzyme A + 10 CoA + 7 FAD + 10 H2O + 10 NAD+ -> 11 Acetyl Coenzyme A + 7 FADH2 + 10 H+ + 10 NADH | mitochondrion | - | Acadm | -
Enoyl Coenzyme A Hydratase | 13Z,16Z,19Z-Docosatrienoyl Coenzyme A + 10 CoA + 7 FAD + 10 H2O + 10 NAD+ -> 11 Acetyl Coenzyme A + 7 FADH2 + 10 H+ + 10 NADH | mitochondrion | - | Echs1 | -
Enoyl Coenzyme A Hydratase | 13Z,16Z,19Z-Docosatrienoyl Coenzyme A + 10 CoA + 7 FAD + 10 H2O + 10 NAD+ -> 11 Acetyl Coenzyme A + 7 FADH2 + 10 H+ + 10 NADH | mitochondrion | - | Hadhb | -
Enoyl Coenzyme A Hydratase | 13Z,16Z,19Z-Docosatrienoyl Coenzyme A + 10 CoA + 7 FAD + 10 H2O + 10 NAD+ -> 11 Acetyl Coenzyme A + 7 FADH2 + 10 H+ + 10 NADH | mitochondrion | - | Hadh | -
Enoyl Coenzyme A Hydratase | 10Z,13Z,16Z,19Z-Docosatetraenoyl Coenzyme A + 10 CoA + 6 FAD + 10 H2O + 10 NAD+ -> 11 Acetyl Coenzyme A + 6 FADH2 + 10 H+ + 10 NADH | mitochondrion | - | Acaa1b | -
Enoyl Coenzyme A Hydratase | 10Z,13Z,16Z,19Z-Docosatetraenoyl Coenzyme A + 10 CoA + 6 FAD + 10 H2O + 10 NAD+ -> 11 Acetyl Coenzyme A + 6 FADH2 + 10 H+ + 10 NADH | mitochondrion | - | Acaa2 | -
Enoyl Coenzyme A Hydratase | 10Z,13Z,16Z,19Z-Docosatetraenoyl Coenzyme A + 10 CoA + 6 FAD + 10 H2O + 10 NAD+ -> 11 Acetyl Coenzyme A + 6 FADH2 + 10 H+ + 10 NADH | mitochondrion | - | Acad9 | -
Enoyl Coenzyme A Hydratase | 10Z,13Z,16Z,19Z-Docosatetraenoyl Coenzyme A + 10 CoA + 6 FAD + 10 H2O + 10 NAD+ -> 11 Acetyl Coenzyme A + 6 FADH2 + 10 H+ + 10 NADH | mitochondrion | - | Hsd17b10 | -
Enoyl Coenzyme A Hydratase | 10Z,13Z,16Z,19Z-Docosatetraenoyl Coenzyme A + 10 CoA + 6 FAD + 10 H2O + 10 NAD+ -> 11 Acetyl Coenzyme A + 6 FADH2 + 10 H+ + 10 NADH | mitochondrion | - | Acadvl | -
Enoyl Coenzyme A Hydratase | 10Z,13Z,16Z,19Z-Docosatetraenoyl Coenzyme A + 10 CoA + 6 FAD + 10 H2O + 10 NAD+ -> 11 Acetyl Coenzyme A + 6 FADH2 + 10 H+ + 10 NADH | mitochondrion | - | Hadha | -
Enoyl Coenzyme A Hydratase | 10Z,13Z,16Z,19Z-Docosatetraenoyl Coenzyme A + 10 CoA + 6 FAD + 10 H2O + 10 NAD+ -> 11 Acetyl Coenzyme A + 6 FADH2 + 10 H+ + 10 NADH | mitochondrion | - | Acadl | -
Enoyl Coenzyme A Hydratase | 10Z,13Z,16Z,19Z-Docosatetraenoyl Coenzyme A + 10 CoA + 6 FAD + 10 H2O + 10 NAD+ -> 11 Acetyl Coenzyme A + 6 FADH2 + 10 H+ + 10 NADH | mitochondrion | - | Acadm | -
Enoyl Coenzyme A Hydratase | 10Z,13Z,16Z,19Z-Docosatetraenoyl Coenzyme A + 10 CoA + 6 FAD + 10 H2O + 10 NAD+ -> 11 Acetyl Coenzyme A + 6 FADH2 + 10 H+ + 10 NADH | mitochondrion | - | Echs1 | -
Enoyl Coenzyme A Hydratase | 10Z,13Z,16Z,19Z-Docosatetraenoyl Coenzyme A + 10 CoA + 6 FAD + 10 H2O + 10 NAD+ -> 11 Acetyl Coenzyme A + 6 FADH2 + 10 H+ + 10 NADH | mitochondrion | - | Hadhb | -
Enoyl Coenzyme A Hydratase | 10Z,13Z,16Z,19Z-Docosatetraenoyl Coenzyme A + 10 CoA + 6 FAD + 10 H2O + 10 NAD+ -> 11 Acetyl Coenzyme A + 6 FADH2 + 10 H+ + 10 NADH | mitochondrion | - | Hadh | -
Transport of Isovaleryl-CoA from mitochondria into cytosol | Isovaleryl Coenzyme A [mitochondrion] -> Isovaleryl Coenzyme A [cytoplasm] | several | - | Dbi | -
Lecithin-cholesterol acyltransferase | Cholesterol + 0.0001 Phosphatidylcholine -> 0.0001 Pooled cholesterol ester + 0.0001 Lysophosphatidylcholine pool, average acyl composition | extracellular | - | Lcat | -
Lipase, extracellular | H2O + Monoacylglycerol 2 -> R Total 2 Position + Glycerol + H+ | extracellular | - | Lipc | -
Uptake of Vaccenic Acid | ATP [cytoplasm] + CoA [cytoplasm] + Vaccenic Acid [extracellular] -> AMP [cytoplasm] + 11-Octadecenoyl Coenzyme A [cytoplasm] + Diphosphate [cytoplasm] | several | - | Slc27a1 | -
Uptake of Vaccenic Acid | ATP [cytoplasm] + CoA [cytoplasm] + Vaccenic Acid [extracellular] -> AMP [cytoplasm] + 11-Octadecenoyl Coenzyme A [cytoplasm] + Diphosphate [cytoplasm] | several | - | Slc27a2 | -
Uptake of Vaccenic Acid | ATP [cytoplasm] + CoA [cytoplasm] + Vaccenic Acid [extracellular] -> AMP [cytoplasm] + 11-Octadecenoyl Coenzyme A [cytoplasm] + Diphosphate [cytoplasm] | several | - | Slc27a3 | -
Uptake of Vaccenic Acid | ATP [cytoplasm] + CoA [cytoplasm] + Vaccenic Acid [extracellular] -> AMP [cytoplasm] + 11-Octadecenoyl Coenzyme A [cytoplasm] + Diphosphate [cytoplasm] | several | - | Slc27a4 | -
Uptake of Vaccenic Acid | ATP [cytoplasm] + CoA [cytoplasm] + Vaccenic Acid [extracellular] -> AMP [cytoplasm] + 11-Octadecenoyl Coenzyme A [cytoplasm] + Diphosphate [cytoplasm] | several | - | Slc27a5 | -
Uptake of Vaccenic Acid | ATP [cytoplasm] + CoA [cytoplasm] + Vaccenic Acid [extracellular] -> AMP [cytoplasm] + 11-Octadecenoyl Coenzyme A [cytoplasm] + Diphosphate [cytoplasm] | several | - | Slc27a6 | -
Long-Chain-Fatty-Acid- Coenzyme A Ligase | ATP + CoA + Hexadecenoate (N-C16:1) -> AMP + Palmitoleyl Coenzyme A + Diphosphate | mitochondrion | - | Acsl4 | -
Long-Chain-Fatty-Acid- Coenzyme A Ligase | ATP + CoA + Hexadecenoate (N-C16:1) -> AMP + Palmitoleyl Coenzyme A + Diphosphate | mitochondrion | - | Acsl3 | -
Long-Chain-Fatty-Acid- Coenzyme A Ligase | ATP + CoA + Hexadecenoate (N-C16:1) -> AMP + Palmitoleyl Coenzyme A + Diphosphate | mitochondrion | - | Acsl1 | -
Long-Chain-Fatty-Acid- Coenzyme A Ligase | ATP + CoA + Hexadecenoate (N-C16:1) -> AMP + Palmitoleyl Coenzyme A + Diphosphate | mitochondrion | - | Acsl5 | -
Long-Chain-Fatty-Acid- Coenzyme A Ligase | ATP + CoA + Hexadecenoate (N-C16:1) -> AMP + Palmitoleyl Coenzyme A + Diphosphate | mitochondrion | - | Acsl6 | -
Long-Chain-Fatty-Acid- Coenzyme A Ligase | ATP + CoA + Alpha-Linolenate -> AMP + Alpha-Linolenoyl Coenzyme A + Diphosphate | endoplasmic_reticulum | - | Slc27a2 | -
Long-Chain-Fatty-Acid- Coenzyme A Ligase | ATP + CoA + Alpha-Linolenate -> AMP + Alpha-Linolenoyl Coenzyme A + Diphosphate | endoplasmic_reticulum | - | Acsl4 | -
Long-Chain-Fatty-Acid- Coenzyme A Ligase | ATP + CoA + Alpha-Linolenate -> AMP + Alpha-Linolenoyl Coenzyme A + Diphosphate | endoplasmic_reticulum | - | Acsl3 | -
Long-Chain-Fatty-Acid- Coenzyme A Ligase | ATP + CoA + Alpha-Linolenate -> AMP + Alpha-Linolenoyl Coenzyme A + Diphosphate | endoplasmic_reticulum | - | Acsl1 | -
Long-Chain-Fatty-Acid- Coenzyme A Ligase | ATP + CoA + Alpha-Linolenate -> AMP + Alpha-Linolenoyl Coenzyme A + Diphosphate | endoplasmic_reticulum | - | Acsl5 | -
Long-Chain-Fatty-Acid- Coenzyme A Ligase | ATP + CoA + Alpha-Linolenate -> AMP + Alpha-Linolenoyl Coenzyme A + Diphosphate | endoplasmic_reticulum | - | Acsl6 | -
Long-Chain-Fatty-Acid- Coenzyme A Ligase | ATP + CoA + Timnodonic Acid C20:5, N-3 -> AMP + Diphosphate + Eicosa-5,8,11,14,17-All-Cis-Pentaenoyl Coenzyme A | endoplasmic_reticulum | - | Slc27a2 | -
Long-Chain-Fatty-Acid- Coenzyme A Ligase | ATP + CoA + Timnodonic Acid C20:5, N-3 -> AMP + Diphosphate + Eicosa-5,8,11,14,17-All-Cis-Pentaenoyl Coenzyme A | endoplasmic_reticulum | - | Acsl4 | -
Long-Chain-Fatty-Acid- Coenzyme A Ligase | ATP + CoA + Timnodonic Acid C20:5, N-3 -> AMP + Diphosphate + Eicosa-5,8,11,14,17-All-Cis-Pentaenoyl Coenzyme A | endoplasmic_reticulum | - | Acsl3 | -
Long-Chain-Fatty-Acid- Coenzyme A Ligase | ATP + CoA + Timnodonic Acid C20:5, N-3 -> AMP + Diphosphate + Eicosa-5,8,11,14,17-All-Cis-Pentaenoyl Coenzyme A | endoplasmic_reticulum | - | Acsl1 | -
Long-Chain-Fatty-Acid- Coenzyme A Ligase | ATP + CoA + Timnodonic Acid C20:5, N-3 -> AMP + Diphosphate + Eicosa-5,8,11,14,17-All-Cis-Pentaenoyl Coenzyme A | endoplasmic_reticulum | - | Acsl5 | -
Long-Chain-Fatty-Acid- Coenzyme A Ligase | ATP + CoA + Timnodonic Acid C20:5, N-3 -> AMP + Diphosphate + Eicosa-5,8,11,14,17-All-Cis-Pentaenoyl Coenzyme A | endoplasmic_reticulum | - | Acsl6 | -
Long-Chain-Fatty-Acid- Coenzyme A Ligase | ATP + CoA + 6Z,9Z,12Z,15Z,18Z,21Z-Tetracosahexaenoic Acid -> AMP + Diphosphate + Tetracosa-6,9,12,15,18,21-All-Cis-Hexaenoyl Coenzyme A | endoplasmic_reticulum | - | Slc27a2 | -
Long-Chain-Fatty-Acid- Coenzyme A Ligase | ATP + CoA + 6Z,9Z,12Z,15Z,18Z,21Z-Tetracosahexaenoic Acid -> AMP + Diphosphate + Tetracosa-6,9,12,15,18,21-All-Cis-Hexaenoyl Coenzyme A | endoplasmic_reticulum | - | Acsl4 | -
Long-Chain-Fatty-Acid- Coenzyme A Ligase | ATP + CoA + 6Z,9Z,12Z,15Z,18Z,21Z-Tetracosahexaenoic Acid -> AMP + Diphosphate + Tetracosa-6,9,12,15,18,21-All-Cis-Hexaenoyl Coenzyme A | endoplasmic_reticulum | - | Acsl3 | -
Long-Chain-Fatty-Acid- Coenzyme A Ligase | ATP + CoA + 6Z,9Z,12Z,15Z,18Z,21Z-Tetracosahexaenoic Acid -> AMP + Diphosphate + Tetracosa-6,9,12,15,18,21-All-Cis-Hexaenoyl Coenzyme A | endoplasmic_reticulum | - | Acsl1 | -
Long-Chain-Fatty-Acid- Coenzyme A Ligase | ATP + CoA + 6Z,9Z,12Z,15Z,18Z,21Z-Tetracosahexaenoic Acid -> AMP + Diphosphate + Tetracosa-6,9,12,15,18,21-All-Cis-Hexaenoyl Coenzyme A | endoplasmic_reticulum | - | Acsl5 | -
Long-Chain-Fatty-Acid- Coenzyme A Ligase | ATP + CoA + 6Z,9Z,12Z,15Z,18Z,21Z-Tetracosahexaenoic Acid -> AMP + Diphosphate + Tetracosa-6,9,12,15,18,21-All-Cis-Hexaenoyl Coenzyme A | endoplasmic_reticulum | - | Acsl6 | -
Acyl Coenzyme A Oxidase | Oxygen + Tetracosa-6,9,12,15,18-All-Cis-Pentaenoyl Coenzyme A -> Trans-2-All-Cis-6,9,12,15,18-Tetracosahexaenoyl Coenzyme A + Hydrogen Peroxide | peroxisome | - | Acox3 | -
Enoyl Coenzyme A Hydratase | Trans-2-All-Cis-6,9,12,15,18-Tetracosahexaenoyl Coenzyme A + H2O -> 3(S)-Hydroxy-Tetracosa-6,9,12,15,18-All-Cis-Pentaenoyl Coenzyme A | peroxisome | - | Ehhadh | -
3-Hydroxyacyl Coenzyme A Dehydrogenase | 3(S)-Hydroxy-Tetracosa-6,9,12,15,18-All-Cis-Pentaenoyl Coenzyme A + NAD+ -> 3-Oxo-All-Cis-6,9,12,15,18-Tetracosapentaenoyl Coenzyme A + H+ + NADH | peroxisome | - | Hsd17b4 | -
3-Hydroxyacyl Coenzyme A Dehydrogenase (reversible) | 3-Oxo-All-Cis-6,9,12,15,18-Tetracosapentaenoyl Coenzyme A + H+ + NADH -> 3(S)-Hydroxy-Tetracosa-6,9,12,15,18-All-Cis-Pentaenoyl Coenzyme A + NAD+ | peroxisome | - | Hsd17b4 | -
3-Hydroxyacyl Coenzyme A Dehydrogenase | 3(S)-Hydroxy-Tetracosa-6,9,12,15,18-All-Cis-Pentaenoyl Coenzyme A + NAD+ -> 3-Oxo-All-Cis-6,9,12,15,18-Tetracosapentaenoyl Coenzyme A + H+ + NADH | peroxisome | - | Ehhadh | -
3-Hydroxyacyl Coenzyme A Dehydrogenase (reversible) | 3-Oxo-All-Cis-6,9,12,15,18-Tetracosapentaenoyl Coenzyme A + H+ + NADH -> 3(S)-Hydroxy-Tetracosa-6,9,12,15,18-All-Cis-Pentaenoyl Coenzyme A + NAD+ | peroxisome | - | Ehhadh | -
Enoyl Coenzyme A Hydratase (reversible) | 3(S)-Hydroxy-Tetracosa-6,9,12,15,18-All-Cis-Pentaenoyl Coenzyme A -> Trans-2-All-Cis-6,9,12,15,18-Tetracosahexaenoyl Coenzyme A + H2O | peroxisome | - | Ehhadh | -
Acyl Coenzyme A Oxidase | Oxygen + Tetracosa-6,9,12,15,18-All-Cis-Pentaenoyl Coenzyme A -> Trans-2-All-Cis-6,9,12,15,18-Tetracosahexaenoyl Coenzyme A + Hydrogen Peroxide | peroxisome | - | Acox2 | -
Acyl Coenzyme A Oxidase | Oxygen + Tetracosa-6,9,12,15,18-All-Cis-Pentaenoyl Coenzyme A -> Trans-2-All-Cis-6,9,12,15,18-Tetracosahexaenoyl Coenzyme A + Hydrogen Peroxide | peroxisome | - | Acox1 | -
Long-Chain-Fatty-Acid- Coenzyme A Ligase | ATP + CoA + 6Z,9Z,12Z,15Z,18Z-Tetracosapentaenoic Acid -> AMP + Diphosphate + Tetracosa-6,9,12,15,18-All-Cis-Pentaenoyl Coenzyme A | endoplasmic_reticulum | - | Slc27a2 | -
Long-Chain-Fatty-Acid- Coenzyme A Ligase | ATP + CoA + 6Z,9Z,12Z,15Z,18Z-Tetracosapentaenoic Acid -> AMP + Diphosphate + Tetracosa-6,9,12,15,18-All-Cis-Pentaenoyl Coenzyme A | endoplasmic_reticulum | - | Acsl4 | -
Long-Chain-Fatty-Acid- Coenzyme A Ligase | ATP + CoA + 6Z,9Z,12Z,15Z,18Z-Tetracosapentaenoic Acid -> AMP + Diphosphate + Tetracosa-6,9,12,15,18-All-Cis-Pentaenoyl Coenzyme A | endoplasmic_reticulum | - | Acsl3 | -
Long-Chain-Fatty-Acid- Coenzyme A Ligase | ATP + CoA + 6Z,9Z,12Z,15Z,18Z-Tetracosapentaenoic Acid -> AMP + Diphosphate + Tetracosa-6,9,12,15,18-All-Cis-Pentaenoyl Coenzyme A | endoplasmic_reticulum | - | Acsl1 | -
Long-Chain-Fatty-Acid- Coenzyme A Ligase | ATP + CoA + 6Z,9Z,12Z,15Z,18Z-Tetracosapentaenoic Acid -> AMP + Diphosphate + Tetracosa-6,9,12,15,18-All-Cis-Pentaenoyl Coenzyme A | endoplasmic_reticulum | - | Acsl5 | -
Long-Chain-Fatty-Acid- Coenzyme A Ligase | ATP + CoA + 6Z,9Z,12Z,15Z,18Z-Tetracosapentaenoic Acid -> AMP + Diphosphate + Tetracosa-6,9,12,15,18-All-Cis-Pentaenoyl Coenzyme A | endoplasmic_reticulum | - | Acsl6 | -
Activation of Succinate | ATP + CoA + Succinate -> AMP + Diphosphate + Succinyl Coenzyme A | cytoplasm | - | - | -
Hydrolysis of Fatty Acyl Coenzyme A (14:1) | H2O + Tetradecenoyl Coenzyme A (N-C14:1) -> CoA + H+ + 9E-Tetradecenoic Acid (N-C14:1) | cytoplasm | - | Acot3 | -
Palmitoyl-CoA hydrolase Fatty acid elongation in mitochondria EC:3.1.2.22 EC:3.1.2.2 | Arachidonate + CoA + H+ -> Arachidonoyl Coenzyme A + H2O | peroxisome | - | Acot7 | -
Palmitoyl-CoA hydrolase Fatty acid elongation in mitochondria EC:3.1.2.22 EC:3.1.2.2 | Arachidonate + CoA + H+ -> Arachidonoyl Coenzyme A + H2O | peroxisome | - | Acot2 | -
Palmitoyl-CoA hydrolase Fatty acid elongation in mitochondria EC:3.1.2.22 EC:3.1.2.2 | Arachidonate + CoA + H+ -> Arachidonoyl Coenzyme A + H2O | peroxisome | - | Ppt1 | -
Palmitoyl-CoA hydrolase Fatty acid elongation in mitochondria EC:3.1.2.22 EC:3.1.2.2 | Arachidonate + CoA + H+ -> Arachidonoyl Coenzyme A + H2O | peroxisome | - | Acot4 | -